One subsystem of YT_bin_39_pep (JianfengLiu1/Biohydrogen_GEMs_iMeta), a genome-scale metabolic model of an organism or community that the file does not name: 28 reactions and 2 genes.
The model file names no subsystems; reactions are grouped by the subsystem or pathway that their identifiers have in BiGG, VMH, KEGG or MetaCyc, so a group may be only a fragment of its pathway.

- CO2 [extracellular space] <=> CO2 [periplasm]. CO2 transport via diffusion (extracellular to periplasm), spontaneous (no gene).
- D-Fructose [extracellular space] <=> D-Fructose [periplasm]. D-fructose transport via diffusion (extracellular to periplasm), encoded by YT_bin_39_GM000612.
- D-Glucose [extracellular space] <=> D-Glucose [periplasm]. Glucose transport via diffusion (extracellular to periplasm), encoded by YT_bin_39_GM000612.
- Glycerol [extracellular space] <=> Glycerol [periplasm]. Glycerol transport via diffusion (extracellular to periplasm), encoded by YT_bin_39_GM000612.
- Hydrogen peroxide [extracellular space] <=> Hydrogen peroxide [periplasm]. Hydrogen peroxide transport via diffusion (external), spontaneous (no gene).
- H2O [extracellular space] <=> H2O [periplasm]. H2O transport via diffusion (extracellular to periplasm), spontaneous (no gene).
- Hydrogen [extracellular space] <=> Hydrogen [periplasm]. Hydrogen transport via diffusion (extracellular to periplasm), encoded by YT_bin_39_GM000966.
- Methanol [extracellular space] <=> Methanol [periplasm]. Methanol transport via diffusion (extracellular to periplasm), spontaneous (no gene).
- Ammonium [extracellular space] <=> Ammonium [periplasm]. Ammonia transport via diffusion (extracellular to periplasm), spontaneous (no gene).
- O2 [extracellular space] <=> O2 [periplasm]. Oxygen transport via diffusion (extracellular to periplasm), spontaneous (no gene).
- Quinate [extracellular space] <=> Quinate [periplasm]. Quinate transport via diffusion (extracellular to periplasm), encoded by YT_bin_39_GM000612.
Boundary reactions, extracellular space, both ways: 3 CMP; N-Acetyl-D-glucosamine(anhydrous)N-Acetylmuramic acid; Arsenite; Cadmium; Cellobiose; Chloride; Copper; Cytidine; D-Alanine; Nitrite; L-Prolinylglycine; Putrescine; Selenate; Sulfate; Spermidine; Thiosulfate; L-Xylulose.

Genes: YT_bin_39_GM000612, YT_bin_39_GM000966

Subsystem: Transport, Outer Membrane Porin